A KEGG organism pathway
Organism: Alcanivorax sp. NBRC 101098 (Prokaryotes > Bacteria > other Gammaproteobacteria > Alcanivorax)
The steps and any description are KEGG's general ones. This genome's genes are matched to them by orthology.

## Reaction sequence 1 (genes listed for only part of it)
1) Triacylglycerol => 1,2-Diacyl-sn-glycerol. Triacylglycerol + H2O <=> 1,2-Diacyl-sn-glycerol + Fatty acid (R02250, EC 3.1.1.3). Catalysed by triacylglycerol lipase: AS19_20400; TAG lipase / steryl ester hydrolase / phospholipase A2 / LPA acyltransferase: AS19_16350.
2) 1,2-Diacyl-sn-glycerol => 1-Acylglycerol. 1,2-Diacyl-sn-glycerol + H2O <=> 1-Acylglycerol + Fatty acid (R02687, EC 3.1.1.3). Catalysed by triacylglycerol lipase: AS19_20400; TAG lipase / steryl ester hydrolase / phospholipase A2 / LPA acyltransferase: AS19_16350.
3) 1-Acylglycerol => Glycerol. Reaction R01351. No gene is listed for this step.

## Further reactions
sn-Glycerol 3-phosphate => 1-Acyl-sn-glycerol 3-phosphate. sn-Glycerol 3-phosphate + Acyl-CoA <=> 1-Acyl-sn-glycerol 3-phosphate + CoA (R00851, EC 2.3.1.15). Catalysed by glycerol-3-phosphate O-acyltransferase: AS19_11990.
1-Acyl-sn-glycerol 3-phosphate => Phosphatidate. Phosphatidate + CoA <=> 1-Acyl-sn-glycerol 3-phosphate + Acyl-CoA (R02241, EC 2.3.1.51). Catalysed by 1-acyl-sn-glycerol-3-phosphate acyltransferase: AS19_00060, AS19_19800; TAG lipase / steryl ester hydrolase / phospholipase A2 / LPA acyltransferase: AS19_16350.
1,2-Diacyl-sn-glycerol => Triacylglycerol. Triacylglycerol + CoA <=> 1,2-Diacyl-sn-glycerol + Acyl-CoA (R02251, EC 2.3.1.20). Catalysed by wax synthase / diacylglycerol O-acyltransferase: AS19_18580, AS19_28110.
Glycerol => sn-Glycerol 3-phosphate. ATP + Glycerol <=> ADP + sn-Glycerol 3-phosphate (R00847, EC 2.7.1.30). Catalysed by glycerol kinase: AS19_07350.
Acyl phosphate + sn-Glycerol 3-phosphate => 1-Acyl-sn-glycerol 3-phosphate. Acyl phosphate + sn-Glycerol 3-phosphate <=> 1-Acyl-sn-glycerol 3-phosphate + Orthophosphate (R12241, EC 2.3.1.275). Catalysed by acyl phosphate:glycerol-3-phosphate acyltransferase: AS19_21220.
1,2-Diacyl-sn-glycerol => Phosphatidate. ATP + 1,2-Diacyl-sn-glycerol <=> ADP + Phosphatidate (R02240, EC 2.7.1.107). Catalysed by diacylglycerol kinase (ATP): AS19_05840.
D-Glyceraldehyde <=> D-Glycerate. D-Glyceraldehyde + NAD+ + H2O <=> D-Glycerate + NADH + H+ (R01752, EC 1.2.1.3). Catalysed by aldehyde dehydrogenase (NAD+): AS19_10240, AS19_27660.
Glycerol <=> D-Glyceraldehyde. Glycerol + NADP+ <=> D-Glyceraldehyde + NADPH + H+ (R01041, EC 1.1.1.2). Catalysed by alcohol dehydrogenase (NADP+): AS19_24740.
Acyl-[acyl-carrier protein] => Acyl phosphate. Acyl-[acyl-carrier protein] + Orthophosphate <=> Acyl phosphate + Acyl-carrier protein (R12240, EC 2.3.1.274). Catalysed by phosphate acyltransferase: AS19_11330.

The pathway described above: Glycerolipid metabolism - Alcanivorax sp. NBRC 101098
KEGG pathway aln00561
Class: Metabolism > Lipid metabolism
